Terpenoid backbone biosynthesis in Acinetobacter baumannii AB 1582 8
Subsystem of AGORA2 Acinetobacter baumannii AB 1582 8, a genome-scale metabolic model of Acinetobacter baumannii AB 1582 8, version 2.01. It holds 14 reactions and 8 genes.

1. 1-deoxy-D-xylulose 5-phosphate synthase (DXPS), EC 4.1.3.37
   Glyceraldehyde 3-phosphate + H+ + Pyruvate → CO2 + 1-deoxy-D-xylulose 5-phosphate  (cytosol)
   Genes: 1221245.3.3177.peg

2. 1-deoxy-D-xylulose reductoisomerase, reversible (DXPRIr), EC 1.1.1.267
   1-deoxy-D-xylulose 5-phosphate + H+ + NADPH ⇌ 2-C-methyl-D-erythritol 4-phosphate + NADP+  (cytosol)
   Genes: B741_RS0102055

3. 2-C-methyl-D-erythritol 4-phosphate cytidylyltransferase (MEPCT), EC 2.7.7.60
   2-C-methyl-D-erythritol 4-phosphate + CTP + H+ → 4-(cytidine 5-diphospho)-2-C-methyl-D-erythritol + Diphosphate  (cytosol)
   Genes: B741_RS0108065

4. 4-(cytidine 5-diphospho)-2-C-methyl-D-erythritol kinase (CDPMEK), EC 2.7.1.148
   4-(cytidine 5-diphospho)-2-C-methyl-D-erythritol + ATP → 2-phospho-4-(cytidine 5-diphospho)-2-C-methyl-D-erythritol + ADP + H+  (cytosol)
   Genes: B741_RS0105925

5. 2-C-methyl-D-erythritol 2,4-cyclodiphosphate synthase (MECDPS), EC 4.6.1.12
   2-phospho-4-(cytidine 5-diphospho)-2-C-methyl-D-erythritol → 2-C-methyl-D-erythritol 2,4-cyclodiphosphate + CMP  (cytosol)
   Genes: B741_RS0102110

6. 2C-methyl-D-erythritol 2,4 cyclodiphosphate dehydratase (MECDPDH2), EC 1.17.7.1
   2-C-methyl-D-erythritol 2,4-cyclodiphosphate + NADH → 1-hydroxy-2-methyl-2-(E)-butenyl 4-diphosphate + H2O + NAD+  (cytosol)
   Genes: B741_RS0119585

7. 1-hydroxy-2-methyl-2-(E)-butenyl 4-diphosphate reductase (dmpp) (DMPPS), EC 1.17.1.2
   1-hydroxy-2-methyl-2-(E)-butenyl 4-diphosphate + H+ + NADH → Dimethylallyl diphosphate + H2O + NAD+  (cytosol)
   Genes: B741_RS0104445

8. 4-hydroxy-3-methylbut-2-enyl diphosphate reductase (NADP), reversible (DMPPS2r), EC 1.17.1.2
   1-hydroxy-2-methyl-2-(E)-butenyl 4-diphosphate + H+ + NADPH ⇌ Dimethylallyl diphosphate + H2O + NADP+  (cytosol)
   Genes: B741_RS0104445

9. 1-hydroxy-2-methyl-2-(E)-butenyl 4-diphosphate reductase (ipdp) (IPDPS), EC 1.17.1.2
   1-hydroxy-2-methyl-2-(E)-butenyl 4-diphosphate + H+ + NADH → H2O + Isopentenyl diphosphate + NAD+  (cytosol)
   Genes: B741_RS0104445

10. all-trans-Heptaprenyltransferase (HETT), EC 2.5.1.90
   all-trans-Heptaprenyl diphosphate + Isopentenyl diphosphate → all-trans-Octaprenyl diphosphate + Diphosphate  (cytosol)

11. trans-hexaprenyltranstransferase (HEXTT), EC 2.5.1.30
   all-trans-Hexaprenyl diphosphate + Isopentenyl diphosphate → all-trans-Heptaprenyl diphosphate + Diphosphate  (cytosol)

12. Hexaprenyl-pyrophosphate-synthase (IPFPHS), EC 2.5.1.83
   Farnesyl diphosphate + 3 Isopentenyl diphosphate → all-trans-Hexaprenyl diphosphate + 3 Diphosphate  (cytosol)

13. isopentenyl-diphosphateNAD(P)+ oxidoreductase (IPDPS2), EC 1.17.1.2
   1-hydroxy-2-methyl-2-(E)-butenyl 4-diphosphate + H+ + NADPH → H2O + Isopentenyl diphosphate + NADP+  (cytosol)
   Genes: B741_RS0104445

14. solanesyl-diphosphate:4-hydroxybenzoate nonaprenyltransferase (SDPNPT)
   4-hydroxybenzoate + all-trans-Nonaprenyl diphosphate; solanesyl diphosphate ⇌ Nonaprenyl-4-hydroxybenzoate + Diphosphate  (cytosol)
   Genes: B741_RS0106530